filtered-Reactions.tbl (DriesClose/Validation-PaRMMoSaHN): inosine-5'-phosphate biosynthesis II
Organism: an organism or community that the file does not name
5 reactions and 2 genes.

reaction | equation | compartment | EC | gene rule | PMID
rxn00800_c0: N6-(1,2-dicarboxyethyl)AMP AMP-lyase (fumarate-forming) | Adenylosuccinate ⇌ AMP + Fumarate | cytosol | 4.3.2.2 | - | -
rxn03136_c0: 1-(5'-Phosphoribosyl)-5-amino-4-(N-succinocarboxamide)-imidazole AMP-lyase | SAICAR ⇌ H+ + Fumarate + AICAR | cytosol | 4.3.2.2 | - | -
rxn03137_c0: 10-Formyltetrahydrofolate:5'-phosphoribosyl-5-amino-4-imidazolecarboxamide formyltransferase | 10-Formyltetrahydrofolate + AICAR ⇌ Tetrahydrofolate + FAICAR | cytosol | 2.1.2.3 | HFBJIN_05740 | -
rxn00832_c0: IMP 1,2-hydrolase (decyclizing) | H2O + IMP ⇌ FAICAR | cytosol | 3.5.4.10 | HFBJIN_05740 | -
rxn03147_c0: 1-(5-Phosphoribosyl)-5-amino-4-carboxyimidazole:L-aspartate ligase (ADP-forming) | ATP + L-Aspartate + 5'-Phosphoribosyl-4-carboxy-5-aminoimidazole → Phosphate + H+ + ADP + SAICAR | cytosol | 6.3.2.6 | HFBJIN_05720 | -

Genes: HFBJIN_05740, HFBJIN_05720